One subsystem of Clostridium difficile 630 (csbl/Jenior_CdifficileGENRE_2021), a genome-scale metabolic model of Clostridioides difficile 630: 22 reactions and 23 genes.
The model file names no subsystems; reactions are grouped by the subsystem or pathway that their identifiers have in BiGG, VMH, KEGG or MetaCyc, so a group may be only a fragment of its pathway.

1. Creatinine iminohydrolase, EC 3.5.4.1, 3.5.4.21
   H2O + H+ + Creatinine <-> NH3 + N-Methylhydantoin  (cytosol)
   Genes: 272563_._8_._peg_._1776

2. 1-Pyrroline-4-hydroxy-2-carboxylate aminohydrolase (decyclizing), EC 3.5.4.22
   NH3 + 2,5-Dioxopentanoate -> H2O + H+ + 1-Pyrroline-4-hydroxy-2-carboxylate  (cytosol)
   Genes: 272563_._8_._peg_._1778

3. gamma-glutamyl-gamma aminobutyric acid dehydrogenase, EC 1.2.1.-
   H2O + NADP + gamma-glutamyl-gamma-butyraldehyde -> NADPH + 2 H+ + gamma-Glutamyl-GABA  (cytosol)
   Genes: 272563_._8_._peg_._3377

4. N2-Acetyl-L-ornithine:2-oxoglutarate aminotransferase, EC 2.6.1.11
   2-Oxoglutarate + N-Acetylornithine <-> L-Glutamate + 2-Acetamido-5-oxopentanoate  (cytosol)
   Genes: 272563_._8_._peg_._2136

5. Acetyl-CoA:L-glutamate N-acetyltransferase, EC 2.3.1.1
   Acetyl-CoA + L-Glutamate -> CoA + H+ + N-Acetyl-L-glutamate  (cytosol)
   Genes: 272563_._8_._peg_._2138

6. N2-Acetyl-L-ornithine:L-glutamate N-acetyltransferase, EC 2.3.1.35
   L-Glutamate + N-Acetylornithine <-> Ornithine + N-Acetyl-L-glutamate  (cytosol)
   Genes: 272563_._8_._peg_._2138

7. L-ornithine carboxy-lyase (putrescine-forming), EC 4.1.1.17
   Ornithine + H+ -> CO2 + Putrescine  (cytosol)
   Genes: 272563_._8_._peg_._1897 or 272563_._8_._peg_._2160

8. L-ornithine ammonia-lyase (cyclizing; L-proline-forming), EC 4.3.1.12
   Ornithine -> NH3 + L-Proline  (cytosol)
   Genes: 272563_._8_._peg_._570

9. L-Proline:NADP+ 5-oxidoreductase, EC 1.5.1.2
   NADP + L-Proline <-> NADPH + 2 H+ + 1-Pyrroline-5-carboxylate  (cytosol)
   Genes: 272563_._8_._peg_._1567 or 272563_._8_._peg_._3434

10. L-Proline:NAD+ 5-oxidoreductase, EC 1.5.1.2
   NAD + L-Proline <-> NADH + 2 H+ + 1-Pyrroline-5-carboxylate  (cytosol)
   Genes: 272563_._8_._peg_._1567 or 272563_._8_._peg_._3434

11. proline racemase, EC 5.1.1.4
   L-Proline <-> D-Proline  (cytosol)
   Genes: 272563_._8_._peg_._3390

12. N2-Acetyl-L-ornithine amidohydrolase, EC 3.5.1.14, 3.5.1.16
   H2O + N-Acetylornithine <-> Acetate + Ornithine  (cytosol)
   Genes: 272563_._8_._peg_._585

13. L-Arginine:4-aminobutanoate amidinotransferase, EC 2.1.4.1
   L-Arginine + GABA <-> Ornithine + 4-Guanidinobutanoate  (cytosol)
   Genes: 272563_._8_._peg_._2218 or 272563_._8_._peg_._2446 or 272563_._8_._peg_._3250

14. Carbamoyl-phosphate:L-ornithine carbamoyltransferase, EC 2.1.3.3
   Ornithine + Carbamoylphosphate -> Phosphate + H+ + Citrulline  (cytosol)
   Genes: 272563_._8_._peg_._2135

15. ATP:N-acetyl-L-glutamate 5-phosphotransferase, EC 2.7.2.8
   ATP + N-Acetyl-L-glutamate -> ADP + n-acetylglutamyl-phosphate  (cytosol)
   Genes: 272563_._8_._peg_._2137 or 272563_._8_._peg_._2137

16. N-acetyl-L-glutamate-5-semialdehyde:NADP+ 5-oxidoreductase (phosphrylating), EC 1.2.1.38
   NADPH + H+ + n-acetylglutamyl-phosphate -> NADP + Phosphate + 2-Acetamido-5-oxopentanoate  (cytosol)
   Genes: 272563_._8_._peg_._2139

17. L-arginine carboxy-lyase (agmatine-forming), EC 4.1.1.19
   L-Arginine + H+ -> CO2 + Agmatine  (cytosol)
   Genes: 272563_._8_._peg_._927

18. Agmatine amidinohydrolase, EC 3.5.3.11
   H2O + Agmatine -> Urea + Putrescine  (cytosol)
   Genes: 272563_._8_._peg_._930

19. 4-Aminobutyraldehyde:NAD+ oxidoreductase, EC 1.2.1.3
   H2O + NADP + 4-Aminobutanal -> NADPH + 2 H+ + GABA  (cytosol)
   Genes: 272563_._8_._peg_._2321

20. 4-aminobutanal:NAD+ 1-oxidoreductase, EC 1.2.1.-, 1.2.1.19, 1.2.1.3
   H2O + NAD + 4-Aminobutanal -> NADH + 2 H+ + GABA  (cytosol)
   Genes: 272563_._8_._peg_._2321 or 272563_._8_._peg_._3377

21. rxn05126, EC 1.2.1.-
   H2O + NAD + gamma-glutamyl-gamma-butyraldehyde -> NADH + 2 H+ + gamma-Glutamyl-GABA  (cytosol)
   Genes: 272563_._8_._peg_._3377

22. Urea-1-carboxylate amidohydrolase, EC 3.5.1.54
   H2O + 3 H+ + Allophanate -> 2 CO2 + 2 NH3  (cytosol)
   Genes: 272563_._8_._peg_._1457 and 272563_._8_._peg_._1458

Genes: 272563_._8_._peg_._2138, 272563_._8_._peg_._1776, 272563_._8_._peg_._1897, 272563_._8_._peg_._2160, 272563_._8_._peg_._1778, 272563_._8_._peg_._3377, 272563_._8_._peg_._570, 272563_._8_._peg_._2136, 272563_._8_._peg_._927, 272563_._8_._peg_._2137, 272563_._8_._peg_._1567, 272563_._8_._peg_._3434, 272563_._8_._peg_._585, 272563_._8_._peg_._930, 272563_._8_._peg_._2218, 272563_._8_._peg_._2446, 272563_._8_._peg_._3250, 272563_._8_._peg_._2321, 272563_._8_._peg_._2139, 272563_._8_._peg_._1457, 272563_._8_._peg_._1458, 272563_._8_._peg_._2135, 272563_._8_._peg_._3390

Subsystem: Arginine and proline metabolism